Cardiolipin Biosynthesis CL(14:0/a-15:0/a-17:0/i-19:0) (SMP0221717)

Organism: Homo sapiens
Category: Metabolite Pathway / Metabolic

Description:
Cardiolipin (CL) is an important component of the inner mitochondrial membrane where it constitutes about 20% of the total lipid composition. It is essential for the optimal function of numerous enzymes that are involved in mitochondrial energy metabolism (Wikipedia). Cardiolipin biosynthesis occurs mainly in the mitochondria, but there also exists an alternative synthesis route for CDP-diacylglycerol that takes place in the endoplasmic reticulum. This second route may supplement this pathway. All membrane-localized enzymes are coloured dark green in the image. First, dihydroxyacetone phosphate (or glycerone phosphate) from glycolysis is used by the cytosolic enzyme glycerol-3-phosphate dehydrogenase [NAD(+)] to synthesize sn-glycerol 3-phosphate. Second, the mitochondrial outer membrane enzyme glycerol-3-phosphate acyltransferase esterifies an acyl-group to the sn-1 position of sn-glycerol 3-phosphate to form 1-acyl-sn-glycerol 3-phosphate (lysophosphatidic acid or LPA). Third, the enzyme 1-acyl-sn-glycerol-3-phosphate acyltransferase converts LPA into phosphatidic acid (PA or 1,2-diacyl-sn-glycerol 3-phosphate) by esterifying an acyl-group to the sn-2 position of the glycerol backbone. PA is then transferred to the inner mitochondrial membrane to continue cardiolipin synthesis. Fourth, magnesium-dependent phosphatidate cytidylyltransferase catalyzes the conversion of PA into CDP-diacylglycerol. Fifth, CDP-diacylglycerol--glycerol-3-phosphate 3-phosphatidyltransferase synthesizes phosphatidylglycerophosphate (PGP). Sixth, phosphatidylglycerophosphatase and protein-tyrosine phosphatase dephosphorylates PGP to form phosphatidylglycerol (PG). Last, cardiolipin synthase catalyzes the synthesis of cardiolipin by transferring a phosphatidyl group from a second CDP-diacylglycerol to PG. It requires a divalent metal cation cofactor.

Reactions among these elements:
1. Dihydroxyacetone phosphate + NADH => Glycerol 3-phosphate + NAD; catalyst: Glycerol-3-phosphate dehydrogenase [NAD(+)], cytoplasmic (GPD1)
2. CDP-DG(14:0/18:1(9Z)) + Glycerol 3-phosphate => PGP(14:0/18:1(9Z)) + Cytidine monophosphate; catalyst: CDP-diacylglycerol--glycerol-3-phosphate 3-phosphatidyltransferase, mitochondrial
3. Tetradecanoyl-CoA  + Glycerol 3-phosphate => Coenzyme A + LysoPA(14:0/0:0); catalyst: Glycerol-3-phosphate acyltransferase (GPAM), glycerol-3-phosphate acyltransferase
4. LysoPA(14:0/0:0) + Oleoyl-CoA => Coenzyme A + PA(14:0/18:1(9Z)); catalyst: 1-Acyl-sn-glycerol-3-phosphate acyltransferase epsilon

Proteins:
Glycerol-3-phosphate dehydrogenase [NAD(+)], cytoplasmic (GPD1, P21695); 1-Acyl-sn-glycerol-3-phosphate acyltransferase epsilon (AGPAT5, Q9NUQ2); Phosphatidate cytidylyltransferase 2 (CDS2, O95674); CDP-diacylglycerol--glycerol-3-phosphate 3-phosphatidyltransferase, mitochondrial (PGS1, Q32NB8); Phosphatidylglycerophosphatase and protein-tyrosine phosphatase 1 (PTPMT1, Q8WUK0); Cardiolipin synthase (CRLS1, Q9UJA2); Glycerol-3-phosphate acyltransferase

Genes in the diagram:
GPAM

Metabolites:
CDP-DG(14:0/18:1(9Z)); Coenzyme A; Cytidine monophosphate; Cytidine triphosphate; Dihydroxyacetone phosphate; Glycerol 3-phosphate; Hydrogen Ion; LysoPA(14:0/0:0); NAD; NADH; Oleoyl-CoA; PA(14:0/18:1(9Z)); PG(16:0/16:0); PGP(14:0/18:1(9Z)); Phosphate; Pyrophosphate; Tetradecanoyl-CoA ; Water

References:
PMID 16678169, PMID 21173190, PMID 22409430, PMID 18238778, PMID 24549054, PMID 7772607, PMID 14702039, PMID 17974005